L-lactaldehyde degradation (anaerobic) in an organism or community that the file does not name
Subsystem of B_wexlerae (DriesClose/Validation-PaRMMoSaHN), a genome-scale metabolic model of an organism or community that the file does not name. It holds 4 reactions and 5 genes.

1. 1,2-Ethanediol:NAD+ oxidoreductase (rxn01305_c0), EC 1.1.1.77
   NAD + 1,2-Ethanediol <=> H+ + NADH + Glycolaldehyde  (cytosol)
   Genes: KMAKEL_02405 or KMAKEL_07150 or KMAKEL_11665 or KMAKEL_13690 or KMAKEL_18440

2. Propane-1,2-diol:NAD+ oxidoreductase (rxn01615_c0), EC 1.1.1.77
   NAD + 1,2-Propanediol <=> H+ + NADH + L-Lactaldehyde  (cytosol)
   Genes: KMAKEL_02405 or KMAKEL_07150 or KMAKEL_11665 or KMAKEL_13690 or KMAKEL_18440

3. (S)-Propane-1,2-diol:NAD+ oxidoreductase (rxn15317_c0), EC 1.1.1.77
   NAD + (2S)-propane-1,2-diol <=> H+ + NADH + L-Lactaldehyde  (cytosol)
   Genes: KMAKEL_02405 or KMAKEL_07150 or KMAKEL_11665 or KMAKEL_13690 or KMAKEL_18440

4. (R)-Propane-1,2-diol:NAD+ oxidoreductase (rxn02209_c0), EC 1.1.1.77
   NAD + (R)-1,2-Propanediol <=> H+ + NADH + D-Lactaldehyde  (cytosol)
   Genes: KMAKEL_02405 or KMAKEL_07150 or KMAKEL_11665 or KMAKEL_13690 or KMAKEL_18440

Genes: KMAKEL_02405, KMAKEL_07150, KMAKEL_11665, KMAKEL_13690, KMAKEL_18440